One subsystem of Path2Models BMID000000142513, a genome-scale metabolic model of Acinetobacter baumannii MDR-TJ: 41 reactions and 36 genes.
The model assigns no subsystems; reactions are grouped by the KEGG pathway of their KEGG reaction, so a group may be only a fragment of its pathway. Arrows are two-way because the pipeline did not curate directions.

1. ATP:UMP phosphotransferase, EC 2.7.4.14, 2.7.4.22, 2.7.4.25, 2.7.4.4
   UDP + ADP <=> ATP + UMP(2-)  (intracellular)
   Genes: ABTJ_01612 or ABTJ_02089

2. UMP:diphosphate phospho-alpha-D-ribosyltransferase, EC 2.4.2.9
   uracil + 5-phosphoribosyl diphosphate <=> diphosphate(3-) + UMP(2-)  (intracellular)
   Genes: ABTJ_03050

3. Orotidine-5'-phosphate:diphosphate phospho-alpha-D-ribosyl-transferase, EC 2.4.2.10
   orotate + 5-phosphoribosyl diphosphate <=> diphosphate(3-) + orotidine 5'-phosphate(3-)  (intracellular)
   Genes: ABTJ_00140

4. orotidine-5'-phosphate carboxy-lyase (UMP-forming), EC 4.1.1.23
   H(+) + orotidine 5'-phosphate(3-) <=> CO(2) + UMP(2-)  (intracellular)
   Genes: ABTJ_02085

5. Uridine 5'-monophosphate phosphohydrolase, EC 3.1.3.1, 3.1.3.2, 3.1.3.25, 3.1.3.31, 3.1.3.5, 3.1.4.16
   H2O + UMP(2-) <=> uridine + phosphate  (intracellular)
   Genes: ABTJ_01075 or ABTJ_01913

6. Uridine triphosphate pyrophosphohydrolase, EC 3.1.3.31, 3.1.4.1, 3.6.1.19, 3.6.1.23, 3.6.1.8, 3.6.1.9
   H(+) + diphosphate(3-) + UMP(2-) <=> UTP (3-) + H2O  (intracellular)
   Genes: ABTJ_03305

7. UTP:RNA uridylyltransferase, EC 2.7.7.48, 2.7.7.52, 2.7.7.6
   diphosphate(3-) + A 3'-phosphopolynucleotide <=> UTP (3-) + A 3'-phosphopolynucleotide  (intracellular)
   Genes: ABTJ_00319 or ABTJ_00436 or ABTJ_03487 or ABTJ_03488

8. polyribonucleotide:phosphate uridylyltransferase, EC 2.7.7.8
   UDP + A 3'-phosphopolynucleotide <=> A 3'-phosphopolynucleotide + phosphate  (intracellular)
   Genes: ABTJ_03414

9. CTP:RNA cytidylyltransferase (DNA-directed), EC 2.7.7.48, 2.7.7.6
   A 3'-phosphopolynucleotide + CTP(3-) <=> diphosphate(3-) + A 3'-phosphopolynucleotide  (intracellular)
   Genes: ABTJ_00319 or ABTJ_00436 or ABTJ_03487 or ABTJ_03488

10. polyribonucleotide:phosphate cytidylyltransferase, EC 2.7.7.8
   CDP + A 3'-phosphopolynucleotide <=> A 3'-phosphopolynucleotide + phosphate  (intracellular)
   Genes: ABTJ_03414

11. Deoxycytidine triphosphate:DNA deoxynucleotidyltransferase (DNA-directed), EC 2.7.7.7
   diphosphate(3-) + DNA <=> dCTP(3-) + DNA  (intracellular)
   Genes: ABTJ_00002 or ABTJ_01493 or ABTJ_02103 or ABTJ_02206 or ABTJ_03169 or ABTJ_03238 or ABTJ_03546

12. ATP:dCDP phosphotransferase, EC 2.7.4.6
   H(+) + ATP + dCDP <=> dCTP(3-) + ADP  (intracellular)
   Genes: ABTJ_03277

13. dCTP aminohydrolase, EC 3.5.4.13, 3.5.4.14
   H(+) + H2O + dCTP(3-) <=> NH4(+) + dUTP(3-)  (intracellular)
   Genes: ABTJ_03029

14. dUTP nucleotidohydrolase, EC 3.6.1.19, 3.6.1.23
   H2O + dUTP(3-) <=> H(+) + diphosphate(3-) + dUMP  (intracellular)
   Genes: ABTJ_02926 or ABTJ_03305

15. ATP:dUMP phosphotransferase, EC 2.7.4.14, 2.7.4.22, 2.7.4.25, 2.7.4.4, 2.7.4.9, 2.7.4.-
   dUDP + ADP <=> dUMP + ATP  (intracellular)
   Genes: ABTJ_00910

16. 5,10-Methylenetetrahydrofolate:dUMP C-methyltransferase, EC 2.1.1.45
   (6R)-5,10-methylenetetrahydrofolate + dUMP <=> dTMP + dihydrofolate(2-)  (intracellular)
   Genes: ABTJ_03316

17. ATP:dTMP phosphotransferase, EC 2.7.4.12, 2.7.4.9
   dTDP + ADP <=> dTMP + ATP  (intracellular)
   Genes: ABTJ_00910

18. Thymidylate 5'-phosphohydrolase, EC 3.1.3.35, 3.1.3.5
   H2O + dTMP <=> thymidine + phosphate  (intracellular)
   Genes: ABTJ_01075 or ABTJ_01913

19. deoxythymidine triphosphate:DNA deoxynucleotidyltransferase (DNA-directed), EC 2.7.7.7
   diphosphate(3-) + DNA <=> dTTP(3-) + DNA  (intracellular)
   Genes: ABTJ_00002 or ABTJ_01493 or ABTJ_02103 or ABTJ_02206 or ABTJ_03169 or ABTJ_03238 or ABTJ_03546

20. ATP:dTDP phosphotransferase, EC 2.7.4.6
   H(+) + dTDP + ATP <=> dTTP(3-) + ADP  (intracellular)
   Genes: ABTJ_03277

21. ATP:dUDP phosphotransferase, EC 2.7.4.6
   H(+) + ATP + dUDP <=> dUTP(3-) + ADP  (intracellular)
   Genes: ABTJ_03277

22. CTP aminohydrolase, EC 3.5.4.13
   H(+) + H2O + CTP(3-) <=> UTP (3-) + NH4(+)  (intracellular)
   Genes: ABTJ_03029

23. UTP:ammonia ligase (ADP-forming), EC 6.3.4.2
   2 H(+) + CTP(3-) + ADP + phosphate <=> UTP (3-) + NH4(+) + ATP  (intracellular)
   Genes: ABTJ_01700

24. ATP:UDP phosphotransferase, EC 2.7.4.6
   H(+) + UDP + ATP <=> UTP (3-) + ADP  (intracellular)
   Genes: ABTJ_03277

25. UTP:L-glutamine amido-ligase (ADP-forming), EC 6.3.4.2
   2 H(+) + CTP(3-) + ADP + L-glutamate + phosphate <=> UTP (3-) + H2O + ATP + L-glutamine zwitterion  (intracellular)
   Genes: ABTJ_01700

26. hydrogen-carbonate:L-glutamine amido-ligase (ADP-forming, carbamate-phosphorylating), EC 6.3.5.5
   H2O + 2 ATP + L-glutamine zwitterion + bicarbonate <=> 2 H(+) + carbamoyl phosphate(2-) + 2 ADP + L-glutamate + phosphate  (intracellular)
   Genes: ABTJ_00780 or ABTJ_00781

27. carbamoyl-phosphate:L-aspartate carbamoyltransferase, EC 2.1.3.2
   H(+) + N-carbamoyl-L-aspartate(2-) + phosphate <=> carbamoyl phosphate(2-) + L-aspartate(1-)  (intracellular)
   Genes: ABTJ_02536

28. (S)-dihydroorotate:fumarate oxidoreductase, EC 1.3.98.1
   orotate + succinate(2-) <=> (S)-dihydroorotate + fumarate(2-)  (intracellular)
   Genes: ABTJ_01264

29. (S)-dihydroorotate amidohydrolase, EC 3.5.2.3
   H2O + (S)-dihydroorotate <=> H(+) + N-carbamoyl-L-aspartate(2-)  (intracellular)
   Genes: ABTJ_02535 or ABTJ_02617

30. (S)-dihydroorotate:quinone oxidoreductase, EC 1.3.5.2
   orotate + a quinol <=> a quinone + (S)-dihydroorotate  (intracellular)
   Genes: ABTJ_01264

31. (S)-dihydroorotate:NAD+ oxidoreductase, EC 1.3.1.14, 1.3.3.2, 1.3.99.11
   H(+) + NADH(2-) + orotate <=> (S)-dihydroorotate + NAD(+)  (intracellular)
   Genes: ABTJ_01264

32. ATP:CDP phosphotransferase, EC 2.7.4.3, 2.7.4.6
   H(+) + CDP + ATP <=> CTP(3-) + ADP  (intracellular)
   Genes: ABTJ_03277

33. ATP:CMP phosphotransferase, EC 2.7.4.14, 2.7.4.25, 2.7.4.3
   CDP + ADP <=> ATP + CMP  (intracellular)
   Genes: ABTJ_02089

34. Cytidine-5'-monophosphate phosphohydrolase, EC 3.1.3.1, 3.1.3.2, 3.1.3.5
   H2O + CMP <=> cytidine + phosphate  (intracellular)
   Genes: ABTJ_01075 or ABTJ_01913

35. uracil,FMNH2:oxygen oxidoreductase (uracil hydroxylating, ring-opening), EC 1.14.99.46
   H(+) + (Z)-3-ureidoacrylate peracid + flavin mononucleotide <=> uracil + FMNH2 + dioxygen  (intracellular)
   Genes: ABTJ_03094

36. 2'-Deoxyuridine 5'-diphosphate:oxidized-thioredoxin 2'-oxidoreductase, EC 1.17.4.1
   thioredoxin + UDP <=> thioredoxin disulfide + H2O + dUDP  (intracellular)
   Genes: ABTJ_03068 or ABTJ_03070

37. NADPH:oxidized-thioredoxin oxidoreductase, EC 1.6.4.5, 1.8.1.9
   H(+) + thioredoxin disulfide + NADPH <=> thioredoxin + NADP(+)  (intracellular)
   Genes: ABTJ_02939

38. 2'-Deoxycytidine diphosphate:oxidized-thioredoxin 2'-oxidoreductase, EC 1.17.4.1
   thioredoxin + CDP <=> thioredoxin disulfide + H2O + dCDP  (intracellular)
   Genes: ABTJ_03068 or ABTJ_03070

39. ATP:dCMP phosphotransferase, EC 2.7.4.14, 2.7.4.25, 2.7.4.-
   dCDP + ADP <=> dCMP(2-) + ATP  (intracellular)
   Genes: ABTJ_02089

40. 2'-Deoxycytidine 5'-monophosphate phosphohydrolase, EC 3.1.3.-, 3.1.3.5
   H2O + dCMP(2-) <=> 2'-deoxycytidine + phosphate  (intracellular)
   Genes: ABTJ_01075 or ABTJ_01913

41. dCDP nucleotidohydrolase, EC 3.6.1.12, 3.6.1.15, 3.6.1.19, 3.6.1.6, 3.6.1.9
   H2O + dCDP <=> H(+) + dCMP(2-) + phosphate  (intracellular)
   Genes: ABTJ_02089

Genes: ABTJ_03068, ABTJ_03070, ABTJ_01612, ABTJ_02089, ABTJ_00780, ABTJ_00781, ABTJ_02536, ABTJ_02535, ABTJ_02617, ABTJ_01264, ABTJ_00140, ABTJ_03414, ABTJ_00319, ABTJ_00436, ABTJ_03487, ABTJ_03488, ABTJ_03277, ABTJ_03029, ABTJ_01700, ABTJ_03050, ABTJ_01075, ABTJ_01913, ABTJ_02939, ABTJ_00002, ABTJ_01493, ABTJ_02103, ABTJ_02206, ABTJ_03169, ABTJ_03238, ABTJ_03546, ABTJ_02926, ABTJ_03305, ABTJ_00910, ABTJ_03316, ABTJ_02085, ABTJ_03094

Subsystem: Pyrimidine metabolism